Alternate Carbon Metabolism in an organism or community that the file does not name
Subsystem of BC03_26 (blhansen/GEM_method_review), a genome-scale metabolic model of an organism or community that the file does not name. It holds 13 reactions and 32 genes.
The model file names no subsystems; reactions are grouped by the subsystem or pathway that their identifiers have in BiGG, VMH, KEGG or MetaCyc, so a group may be only a fragment of its pathway.

1. N-acetylglucosamine-6-phosphate deacetylase, EC 3.5.1.25
   N-acetyl-D-glucosamine 6-phosphate(2-) + H2O -> acetate + D-glucosamine 6-phosphate  (cytoplasm)
   Genes: HGNC:24262

2. glucosamine-6-phosphate deaminase, EC 3.5.99.6
   D-glucosamine 6-phosphate + H2O -> D-fructose 6-phosphate(2-) + ammonium  (cytoplasm)
   Genes: HGNC:21526 or HGNC:4417

3. alcohol dehydrogenase (methanol), EC 1.1.1.244
   methanol + NAD(1-) <-> formaldehyde + H+ + NADH(2-)  (cytoplasm)
   Genes: HGNC:16354 or (HGNC:249 and HGNC:250) or (HGNC:249 and HGNC:251) or HGNC:249 or (HGNC:250 and HGNC:251) or HGNC:250 or HGNC:251 or HGNC:252 or HGNC:253 or HGNC:255 or HGNC:256 or HGNC:28697

4. deoxyribose-phosphate aldolase, EC 4.1.2.4
   2-deoxy-D-ribose 5-phosphate(2-) -> acetaldehyde + glyceraldehyde 3-phosphate(2-)  (cytoplasm)
   Genes: HGNC:24269

5. aldehyde dehydrogenase (acetaldehyde, NADP), EC 1.2.1.-, 1.2.1.4, 1.2.1.5
   acetaldehyde + H2O + NADP(3-) -> acetate + 2 H+ + NADPH(4-)  (cytoplasm)
   Genes: HGNC:15472 or HGNC:403 or HGNC:405 or HGNC:407 or HGNC:410 or HGNC:411 or HGNC:412

6. hexokinase (D-mannose:ATP), EC 2.7.1.1, 2.7.1.7
   ATP(4-) + D-mannose -> ADP(3-) + H+ + D-mannose 6-phosphate  (cytoplasm)
   Genes: HGNC:23302 or HGNC:4195 or HGNC:4922 or HGNC:4923 or HGNC:4925

7. phosphomannomutase, EC 5.4.2.8
   D-mannose 1-phosphate <-> D-mannose 6-phosphate  (cytoplasm)
   Genes: HGNC:8906 or HGNC:9114 or HGNC:9115

8. hexokinase (D-fructose:ATP), EC 2.7.1.1, 2.7.1.4
   ATP(4-) + D-fructose -> ADP(3-) + D-fructose 6-phosphate(2-) + H+  (cytoplasm)
   Genes: HGNC:23302 or HGNC:4195 or HGNC:4922 or HGNC:4923 or HGNC:4925

9. phosphopentomutase, EC 5.4.2, 5.4.2.2, 5.4.2.7
   alpha-D-ribose 1-phosphate(2-) <-> alpha-D-ribofuranose 5-phosphate  (cytoplasm)
   Genes: HGNC:8905 or HGNC:8906

10. ribokinase, EC 2.7.1.15
   ATP(4-) + D-ribose -> ADP(3-) + H+ + alpha-D-ribofuranose 5-phosphate  (cytoplasm)
   Genes: HGNC:30325

11. UDPglucose 4-epimerase, EC 5.1.3.2
   UDP-D-glucose(2-) <-> UDP-D-galactose(2-)  (cytoplasm)
   Genes: HGNC:4116

12. UDPglucose--hexose-1-phosphate uridylyltransferase, EC 2.7.7.12
   alpha-D-galactose 1-phosphate(2-) + UDP-D-glucose(2-) <-> alpha-D-glucose 1-phosphate(2-) + UDP-D-galactose(2-)  (cytoplasm)
   Genes: HGNC:4135

13. phosphoglucomutase, EC 5.4.2.2, 5.4.2.5, 5.4.2.8
   alpha-D-glucose 1-phosphate(2-) <-> D-glucopyranose 6-phosphate(2-)  (cytoplasm)
   Genes: HGNC:8905 or HGNC:8906

Genes: HGNC:24262, HGNC:16354, HGNC:249, HGNC:250, HGNC:251, HGNC:252, HGNC:253, HGNC:255, HGNC:256, HGNC:28697, HGNC:15472, HGNC:403, HGNC:405, HGNC:407, HGNC:410, HGNC:411, HGNC:412, HGNC:24269, HGNC:21526, HGNC:4417, HGNC:23302, HGNC:4195, HGNC:4922, HGNC:4923, HGNC:4925, HGNC:8905, HGNC:8906, HGNC:9114, HGNC:9115, HGNC:30325, HGNC:4116, HGNC:4135